beta-(1,4)-mannan degradation in an organism or community that the file does not name
Subsystem of GCA_003697165.2 (dienerlab/2026_strain_course), a genome-scale metabolic model of an organism or community that the file does not name. It holds 3 reactions and 3 genes.

1. D-mannose-6-phosphate aldose-ketose-isomerase (rxn00559_c0), EC 5.3.1.8
   D-mannose-6-phosphate ⇌ D-fructose-6-phosphate  (cytosol)
   Genes: CP033092_2_1833 or CP033092_2_2271
   KEGG R00772; MetaNetX MNXR106679

2. D-Mannose 6-phosphate 1,6-phosphomutase (rxn01329_c0), EC 5.4.2.8
   D-mannose-6-phosphate ⇌ D-Mannose1-phosphate  (cytosol)
   Genes: CP033092_2_1834
   KEGG R01818; MetaNetX MNXR101729

3. D-mannose-6-phosphate aldose-ketose-isomerase (rxn15270_c0), EC 5.3.1.8
   D-mannose-6-phosphate ⇌ 6-O-phosphonato-beta-D-fructofuranose  (cytosol)
   Genes: CP033092_2_1833 or CP033092_2_2271

Genes: CP033092_2_1833, CP033092_2_2271, CP033092_2_1834